One subsystem of allOutput (diCenzo-GC/S_meliloti_pSymA_swapping), a genome-scale metabolic model of an organism or community that the file does not name: 3 reactions and 6 genes.
The model file names no subsystems; reactions are grouped by the subsystem or pathway that their identifiers have in BiGG, VMH, KEGG or MetaCyc, so a group may be only a fragment of its pathway.

1. L-Alanine racemase, EC 5.1.1.1
   L-Alanine ⇌ D-Alanine  (cytosol)
   Genes: Annotated_BL225C.CDS.7893

2. D-Alanine:2-oxoglutarate aminotransferase, EC 2.6.1.21
   2-Oxoglutarate + D-Alanine ⇌ Pyruvate + D-Glutamate  (cytosol)
   Genes: (Annotated_BL225C.CDS.10981 or Annotated_BL225C.CDS.8234) or (Annotated_BL225C.CDS.8233)

3. D-AlanineD-Alanine ligase (ADP-forming), EC 6.3.2.4
   ATP + 2 D-Alanine → H+ + Phosphate + ADP + Ala-Ala  (cytosol)
   Genes: Annotated_BL225C.CDS.9125 or (Annotated_BL225C.CDS.11197)

Subsystem: D-Alanine metabolism